Arginine and proline metabolism in Escherichia coli str. K-12 substr. MG1655
Subsystem of Escherichia coli str. K-12 substr. MG1655 (matthiaskoenig/cy3sbml), a genome-scale metabolic model of Escherichia coli str. K-12 substr. MG1655. It holds 43 reactions and 34 genes.
The model file names no subsystems; reactions are grouped by the subsystem or pathway that their identifiers have in BiGG, VMH, KEGG or MetaCyc, so a group may be only a fragment of its pathway.

1. acetylornithine deacetylase, EC 3.5.1.14, 3.5.1.16
   N2-Acetyl-L-ornithine + H2O => Acetate + Ornithine  (cytosol)
   Genes: argE

2. ornithine carbamoyltransferase, EC 2.1.3.3
   Carbamoyl phosphate + Ornithine <=> Phosphate + H+ + L-Citrulline  (cytosol)
   Genes: argI or argF

3. argininosuccinate synthase, EC 6.3.4.5
   L-Citrulline + L-Aspartate + ATP => Diphosphate + N(omega)-(L-Arginino)succinate + H+ + AMP  (cytosol)
   Genes: argG

4. argininosuccinate lyase, EC 4.3.2.1
   N(omega)-(L-Arginino)succinate <=> Fumarate + L-Arginine  (cytosol)
   Genes: argH

5. arginine decarboxylase, EC 4.1.1.19
   H+ + L-Arginine => Agmatine + CO2  (cytosol)
   Genes: speA or adiA

6. agmatinase, EC 3.5.3.11
   Agmatine + H2O => Urea + Putrescine  (cytosol)
   Genes: speB

7. Putrescine Transaminase, EC 2.6.1.29, 2.6.1.82
   2-Oxoglutarate + Putrescine => L-Glutamate + 4-Aminobutanal  (cytosol)

8. Aminobutyraldehyde dehydrogenase, EC 1.2.1.-, 1.2.1.19, 1.2.1.3
   H2O + 4-Aminobutanal + NAD+ => 4-Aminobutanoate + 2 H+ + NADH  (cytosol)

9. 4-aminobutyrate transaminase, EC 2.6.1.19
   4-Aminobutanoate + 2-Oxoglutarate => L-Glutamate + Succinic semialdehyde  (cytosol)
   Genes: gabT or puuE

10. N-acetylglutamate synthase, EC 2.3.1.1
   Acetyl-CoA + L-Glutamate => H+ + N-Acetyl-L-glutamate + CoA  (cytosol)
   Genes: argA

11. acetylglutamate kinase, EC 2.7.2.8
   ATP + N-Acetyl-L-glutamate => ADP + N-Acetyl-L-glutamyl 5-phosphate  (cytosol)
   Genes: argB

12. N-acetyl-g-glutamyl-phosphate reductase, EC 1.2.1.38
   Phosphate + N-Acetyl-L-glutamate 5-semialdehyde + NADP+ <=> NADPH + H+ + N-Acetyl-L-glutamyl 5-phosphate  (cytosol)
   Genes: argC

13. acetylornithine transaminase, EC 2.6.1.11
   N2-Acetyl-L-ornithine + 2-Oxoglutarate <=> L-Glutamate + N-Acetyl-L-glutamate 5-semialdehyde  (cytosol)
   Genes: argD

14. N-acetylornithine deacetylase
   H2O + N-Acetyl-L-glutamate 5-semialdehyde => Acetate + L-Glutamate 5-semialdehyde  (cytosol)
   Genes: argE

15. L-glutamate 5-semialdehyde dehydratase (spontaneous)
   L-Glutamate 5-semialdehyde => H2O + 1-Pyrroline-5-carboxylate + H+  (cytosol)

16. 1-pyrroline-5-carboxylate dehydrogenase, EC 1.2.1.88, 1.5.1.12
   2 H2O + 1-Pyrroline-5-carboxylate + NAD+ => L-Glutamate + H+ + NADH  (cytosol)
   Genes: putA

17. glutamate 5-kinase, EC 2.7.2.11
   L-Glutamate + ATP => L-Glutamate 5-phosphate + ADP  (cytosol)
   Genes: proB

18. glutamate-5-semialdehyde dehydrogenase, EC 1.2.1.41
   NADPH + H+ + L-Glutamate 5-phosphate => Phosphate + L-Glutamate 5-semialdehyde + NADP+  (cytosol)
   Genes: proA

19. 2-keto-4-methylthiobutyrate transamination, EC 2.6.1.5, 2.6.1.57
   L-Glutamate + 2-keto-4-methylthiobutyrate => 2-Oxoglutarate + L-Methionine  (cytosol)

20. R ornithine - transaminase, EC 2.6.1.13
   2-Oxoglutarate + Ornithine => L-Glutamate + L-Glutamate 5-semialdehyde  (cytosol)
   Genes: patA

21. Succinylornithine transaminase, EC 2.6.1.81
   2-Oxoglutarate + N2-Succinyl-L-ornithine => L-Glutamate + N2-Succinyl-L-glutamate 5-semialdehyde  (cytosol)
   Genes: astB

22. Succinylglutamic semialdehyde dehydrogenase, EC 1.2.1.71
   H2O + NAD+ + N2-Succinyl-L-glutamate 5-semialdehyde => 2 H+ + N2-Succinyl-L-glutamate + NADH  (cytosol)
   Genes: astD

23. Succinylglutamate desuccinylase, EC 3.5.1.96
   H2O + N2-Succinyl-L-glutamate => L-Glutamate + Succinate  (cytosol)
   Genes: astE

24. pyrroline-5-carboxylate reductase, EC 1.5.1.2
   NADPH + 2 H+ + 1-Pyrroline-5-carboxylate => L-Proline + NADP+  (cytosol)
   Genes: proC

25. Proline dehydrogenase, EC 1.5.-.-, 1.5.99.8
   L-Proline + FAD => 1-Pyrroline-5-carboxylate + H+ + FADH2  (cytosol)
   Genes: putA

26. succinate-semialdehyde dehydrogenase (NAD), EC 1.2.1.16, 1.2.1.24
   H2O + Succinic semialdehyde + NAD+ => 2 H+ + Succinate + NADH  (cytosol)

27. succinate-semialdehyde dehydrogenase (NADP), EC 1.2.1.16, 1.2.1.79
   H2O + Succinic semialdehyde + NADP+ => NADPH + 2 H+ + Succinate  (cytosol)
   Genes: gabD

28. spermidine synthase, EC 2.5.1.16
   S-Adenosylmethioninamine + Putrescine => H+ + Spermidine + 5-Methylthioadenosine  (cytosol)
   Genes: speE

29. methylthioadenosine nucleosidase, EC 3.2.2.16, 3.2.2.9
   H2O + 5-Methylthioadenosine => Adenine + 5-Methylthio-D-ribose  (cytosol)
   Genes: mtn

30. 5-methylthioribose kinase, EC 2.7.1.100
   5-Methylthio-D-ribose + ATP => H+ + ADP + 5-Methylthio-5-deoxy-D-ribose 1-phosphate  (cytosol)

31. 5-methylthioribose-1-phosphate isomerase, EC 5.3.1.23
   5-Methylthio-5-deoxy-D-ribose 1-phosphate <=> 5-Methylthio-5-deoxy-D-ribulose 1-phosphate  (cytosol)

32. 5-Methylthio-5-deoxy-D-ribulose 1-phosphate dehydratase, EC 4.2.1.109
   5-Methylthio-5-deoxy-D-ribulose 1-phosphate => H2O + 2,3-diketo-5-methylthio-1-phosphopentane  (cytosol)

33. 2,3-diketo-5-methylthio-1-phosphopentane degradation reaction
   H2O + O2 + 2,3-diketo-5-methylthio-1-phosphopentane => Phosphate + 2-keto-4-methylthiobutyrate + 2 H+ + Formate  (cytosol)

34. R 2 3 diketo 5 methylthio 1 phosphopentane degradation - reaction
   3 H2O + 2,3-diketo-5-methylthio-1-phosphopentane => Phosphate + 2-keto-4-methylthiobutyrate + 6 H+ + Formate  (cytosol)

35. Glutathionylspermidine synthetase, EC 6.3.1.8, 6.3.1.9
   ATP + Reduced glutathione + Spermidine => H+ + Glutathionylspermidine + ADP + Phosphate  (cytosol)
   Genes: gss

36. Glutathionylspermidine amidase, EC 3.5.1.-, 3.5.1.78
   H2O + Glutathionylspermidine => Reduced glutathione + Spermidine  (cytosol)
   Genes: gss

37. Spermidine acetyltransferase, EC 2.3.1.57
   Acetyl-CoA + Spermidine => H+ + CoA + N1-Acetylspermidine  (cytosol)
   Genes: speG

38. Spermidine acetyltransferase (N8), EC 2.3.1.57, 2.6.1.29
   Acetyl-CoA + Spermidine => N8-Acetylspermidine + H+ + CoA  (cytosol)
   Genes: speG

39. Arginine succinyltransferase, EC 2.3.1.109
   L-Arginine + Succinyl-CoA => N2-Succinyl-L-arginine + H+ + CoA  (cytosol)
   Genes: astA

40. Succinylarginine dihydrolase, EC 3.5.3.23
   2 H2O + N2-Succinyl-L-arginine + 2 H+ => CO2 + N2-Succinyl-L-ornithine + 2 Ammonium  (cytosol)
   Genes: astC

41. Ornithine Decarboxylase, EC 4.1.1.17
   H+ + Ornithine => CO2 + Putrescine  (cytosol)
   Genes: speC or speF

42. adenosylmethionine decarboxylase, EC 4.1.1.50
   H+ + S-Adenosyl-L-methionine <=> CO2 + S-Adenosylmethioninamine  (cytosol)
   Genes: speD

43. carbamoyl-phosphate synthase (glutamine-hydrolysing), EC 6.3.5.5
   H2O + 2 ATP + L-Glutamine + Bicarbonate => Carbamoyl phosphate + Phosphate + 2 H+ + 2 ADP + L-Glutamate  (cytosol)
   Genes: carA and carB

Genes: gabT, puuE, argB, argA, argE, argD, speD, speB, argC, speA, adiA, argH, argG, astA, carA, carB, proA, proB, gss, mtn, argI, argF, speC, speF, patA, putA, proC, astC, astE, astD, astB, speG, speE, gabD